Biosynthesis of siderophore group nonribosomal peptides in Ornithobacterium rhinotracheale (strain ATCC 51463 / DSM 15997 / CCUG 23171 / LMG 9086)
Subsystem of Path2Models BMID000000142819, a genome-scale metabolic model of Ornithobacterium rhinotracheale (strain ATCC 51463 / DSM 15997 / CCUG 23171 / LMG 9086). It holds 1 reaction and 1 gene.
The model assigns no subsystems; reactions are grouped by the KEGG pathway of their KEGG reaction, so a group may be only a fragment of its pathway. Arrows are two-way because the pipeline did not curate directions.

1. chorismate hydroxymutase (MNXR3070_i), EC 5.4.4.2, 5.4.99.6
   chorismate(2-) <-> isochorismate(2-)  (intracellular)
   Genes: ORNRH_RS07585 [Ornrh_1572]
   KEGG R01717